Pathway: Biosynthesis of cofactors - Ferrimonas lipolytica (part 1 of 2)
KEGG pathway fes01240
Organism: Ferrimonas lipolytica (Prokaryotes > Bacteria > other Gammaproteobacteria > Ferrimonas)
Derived from the reference map by orthology, which does not show that the pathway is active here.
Class: Pathway map

Heme biosynthesis, plants and bacteria, glutamate => heme (module M00121, complete in this genome)
Step 1: L-Glutamate => L-Glutamyl-tRNA(Glu). tRNA(Glu) + L-Glutamate + ATP <=> L-Glutamyl-tRNA(Glu) + Diphosphate + AMP (R05578, EC 6.1.1.17). Catalysed by glutamyl-tRNA synthetase: gltX (HER31_02350).
Step 2: L-Glutamyl-tRNA(Glu) => (S)-4-Amino-5-oxopentanoate. L-Glutamyl-tRNA(Glu) + NADPH + H+ <=> (S)-4-Amino-5-oxopentanoate + tRNA(Glu) + NADP+ (R04109, EC 1.2.1.70). Catalysed by glutamyl-tRNA reductase: hemA (HER31_09430).
Step 3: (S)-4-Amino-5-oxopentanoate => 5-Aminolevulinate. 5-Aminolevulinate <=> (S)-4-Amino-5-oxopentanoate (R02272, EC 5.4.3.8). Catalysed by glutamate-1-semialdehyde 2,1-aminomutase: hemL (HER31_18460).
Step 4: 5-Aminolevulinate => Porphobilinogen. 2 5-Aminolevulinate <=> Porphobilinogen + 2 H2O (R00036, EC 4.2.1.24). Catalysed by porphobilinogen synthase: hemB (HER31_14425).
Step 5: Porphobilinogen => Hydroxymethylbilane. 4 Porphobilinogen + H2O <=> Hydroxymethylbilane + 4 Ammonia (R00084, EC 2.5.1.61). Catalysed by hydroxymethylbilane synthase: hemC (HER31_15065).
Step 6: Hydroxymethylbilane => Uroporphyrinogen III. Hydroxymethylbilane <=> Uroporphyrinogen III + H2O (R03165, EC 4.2.1.75). Catalysed by uroporphyrinogen-III synthase: HER31_15060; uroporphyrinogen III methyltransferase / synthase: cobA (HER31_05060).
Step 7: Uroporphyrinogen III => Coproporphyrinogen III. Uroporphyrinogen III <=> Coproporphyrinogen III + 4 CO2 (R03197, EC 4.1.1.37). Catalysed by uroporphyrinogen decarboxylase: hemE (HER31_17650).
Step 8: Coproporphyrinogen III => Protoporphyrinogen IX. Coproporphyrinogen III + Oxygen <=> Protoporphyrinogen IX + 2 CO2 + 2 H2O (R03220, EC 1.3.3.3). Catalysed by coproporphyrinogen III oxidase: hemF (HER31_15565). Alternatively: Coproporphyrinogen III + 2 S-Adenosyl-L-methionine <=> Protoporphyrinogen IX + 2 CO2 + 2 L-Methionine + 2 5'-Deoxyadenosine (R06895, EC 1.3.98.3). Catalysed by oxygen-independent coproporphyrinogen III oxidase: hemN (HER31_16065).
Step 9: Protoporphyrinogen IX => Protoporphyrin. Protoporphyrinogen IX + 3 Quinone <=> Protoporphyrin + 3 Hydroquinone (R09489, EC 1.3.5.3). Catalysed by menaquinone-dependent protoporphyrinogen oxidase: hemG (HER31_15625), hemG (HER31_15635).
Step 10: Protoporphyrin => Heme. Protoporphyrin + Fe2+ <=> Heme + 2 H+ (R00310, EC 4.98.1.1). Catalysed by protoporphyrin/coproporphyrin ferrochelatase: hemH (HER31_09805).

Riboflavin biosynthesis, plants and bacteria, GTP => riboflavin/FMN/FAD (module M00125, complete in this genome)
Step 1: GTP => 2,5-Diamino-6-(5-phospho-D-ribosylamino)pyrimidin-4(3H)-one. GTP + 4 H2O <=> Formate + 2,5-Diamino-6-(5-phospho-D-ribosylamino)pyrimidin-4(3H)-one + 2 Orthophosphate (R00425, EC 3.5.4.25). Catalysed by 3,4-dihydroxy 2-butanone 4-phosphate synthase / GTP cyclohydrolase II: ribB (HER31_12100).
Step 2: 2,5-Diamino-6-(5-phospho-D-ribosylamino)pyrimidin-4(3H)-one => 5-Amino-6-(5'-phosphoribosylamino)uracil. 2,5-Diamino-6-(5-phospho-D-ribosylamino)pyrimidin-4(3H)-one + H2O <=> 5-Amino-6-(5'-phosphoribosylamino)uracil + Ammonia (R03459, EC 3.5.4.26). Catalysed by diaminohydroxyphosphoribosylaminopyrimidine deaminase / 5-amino-6-(5-phosphoribosylamino)uracil reductase: ribD (HER31_12110).
Step 3: 5-Amino-6-(5'-phosphoribosylamino)uracil => 5-Amino-6-(5'-phospho-D-ribitylamino)uracil. 5-Amino-6-(5'-phospho-D-ribitylamino)uracil + NADP+ <=> 5-Amino-6-(5'-phosphoribosylamino)uracil + NADPH + H+ (R03458, EC 1.1.1.193). Catalysed by diaminohydroxyphosphoribosylaminopyrimidine deaminase / 5-amino-6-(5-phosphoribosylamino)uracil reductase: ribD.
Step 4: 5-Amino-6-(5'-phospho-D-ribitylamino)uracil => 5-Amino-6-(1-D-ribitylamino)uracil. 5-Amino-6-(5'-phospho-D-ribitylamino)uracil + H2O <=> 5-Amino-6-(1-D-ribitylamino)uracil + Orthophosphate (R07280, EC 3.1.3.104). Catalysed by FMN hydrolase / 5-amino-6-(5-phospho-D-ribitylamino)uracil phosphatase: HER31_15130.
Step 5: New starting compound: D-Ribulose 5-phosphate => L-3,4-Dihydroxybutan-2-one 4-phosphate. D-Ribulose 5-phosphate <=> L-3,4-Dihydroxybutan-2-one 4-phosphate + Formate (R07281, EC 4.1.99.12). Catalysed by 3,4-dihydroxy 2-butanone 4-phosphate synthase / GTP cyclohydrolase II: ribB.
Step 6: 5-Amino-6-(1-D-ribitylamino)uracil + L-3,4-Dihydroxybutan-2-one 4-phosphate => 6,7-Dimethyl-8-(D-ribityl)lumazine. 5-Amino-6-(1-D-ribitylamino)uracil + L-3,4-Dihydroxybutan-2-one 4-phosphate <=> 6,7-Dimethyl-8-(D-ribityl)lumazine + 2 H2O + Orthophosphate (R04457, EC 2.5.1.78). Catalysed by 6,7-dimethyl-8-ribityllumazine synthase: ribE (HER31_12095).
Step 7: 6,7-Dimethyl-8-(D-ribityl)lumazine => Riboflavin. 2 6,7-Dimethyl-8-(D-ribityl)lumazine <=> Riboflavin + 5-Amino-6-(1-D-ribitylamino)uracil (R00066, EC 2.5.1.9). Catalysed by riboflavin synthase: HER31_06355, HER31_12105.
Step 8: Riboflavin => FMN. ATP + Riboflavin <=> ADP + FMN (R00549, EC 2.7.1.26). Catalysed by riboflavin kinase / FMN adenylyltransferase: ribF (HER31_00395).
Step 9: FMN => FAD. ATP + FMN <=> Diphosphate + FAD (R00161, EC 2.7.7.2). Catalysed by riboflavin kinase / FMN adenylyltransferase: ribF.

Menaquinone biosynthesis, chorismate (+ polyprenyl-PP) => menaquinol (module M00116, complete in this genome)
Step 1: Chorismate <=> Isochorismate (R01717, EC 5.4.4.2). Catalysed by menaquinone-specific isochorismate synthase: HER31_15490.
Step 2: Isochorismate => 2-Succinyl-5-enolpyruvyl-6-hydroxy-3-cyclohexene-1-carboxylate. Isochorismate + 2-Oxoglutarate <=> 2-Succinyl-5-enolpyruvyl-6-hydroxy-3-cyclohexene-1-carboxylate + CO2 (R08165, EC 2.2.1.9). Catalysed by 2-succinyl-5-enolpyruvyl-6-hydroxy-3-cyclohexene-1-carboxylate synthase: HER31_15495.
Step 3: 2-Succinyl-5-enolpyruvyl-6-hydroxy-3-cyclohexene-1-carboxylate => (1R,6R)-6-Hydroxy-2-succinylcyclohexa-2,4-diene-1-carboxylate. 2-Succinyl-5-enolpyruvyl-6-hydroxy-3-cyclohexene-1-carboxylate <=> (1R,6R)-6-Hydroxy-2-succinylcyclohexa-2,4-diene-1-carboxylate + Pyruvate (R08166, EC 4.2.99.20). Catalysed by 2-succinyl-6-hydroxy-2,4-cyclohexadiene-1-carboxylate synthase: menH (HER31_15500).
Step 4: (1R,6R)-6-Hydroxy-2-succinylcyclohexa-2,4-diene-1-carboxylate => 2-Succinylbenzoate. 2-Succinylbenzoate + H2O <=> (1R,6R)-6-Hydroxy-2-succinylcyclohexa-2,4-diene-1-carboxylate (R04031, EC 4.2.1.113). Catalysed by o-succinylbenzoate synthase: menC (HER31_15510).
Step 5: 2-Succinylbenzoate => 2-Succinylbenzoyl-CoA. ATP + 2-Succinylbenzoate + CoA <=> AMP + Diphosphate + 2-Succinylbenzoyl-CoA (R04030, EC 6.2.1.26). Catalysed by o-succinylbenzoate---CoA ligase: menE (HER31_15515).
Step 6: 2-Succinylbenzoyl-CoA => 1,4-Dihydroxy-2-naphthoyl-CoA. 2-Succinylbenzoyl-CoA <=> 1,4-Dihydroxy-2-naphthoyl-CoA + H2O (R07263, EC 4.1.3.36). Catalysed by naphthoate synthase: HER31_00345.
Step 7: 1,4-Dihydroxy-2-naphthoyl-CoA => 1,4-Dihydroxy-2-naphthoate. 1,4-Dihydroxy-2-naphthoyl-CoA + H2O <=> 1,4-Dihydroxy-2-naphthoate + CoA (R07262, EC 3.1.2.28). Catalysed by 1,4-dihydroxy-2-naphthoyl-CoA hydrolase: HER31_00585.
Step 8: 1,4-Dihydroxy-2-naphthoate + all-trans-Polyprenyl diphosphate => Demethylmenaquinol. all-trans-Polyprenyl diphosphate + 1,4-Dihydroxy-2-naphthoate <=> Demethylmenaquinol + Diphosphate + CO2 (R10757, EC 2.5.1.74). Catalysed by 1,4-dihydroxy-2-naphthoate polyprenyltransferase: HER31_01210.
Step 9: Demethylmenaquinol => Menaquinol. Demethylmenaquinol + S-Adenosyl-L-methionine <=> Menaquinol + S-Adenosyl-L-homocysteine (R09736, EC 2.1.1.163). Catalysed by demethylmenaquinone methyltransferase / 2-methoxy-6-polyprenyl-1,4-benzoquinol methylase: ubiE (HER31_14385).

Ubiquinone biosynthesis, prokaryotes, chorismate (+ polyprenyl-PP) => ubiquinol (module M00117, complete in this genome)
Step 1: Chorismate <=> 4-Hydroxybenzoate. 4-Hydroxybenzoate + Pyruvate <=> Chorismate (R01302, EC 4.1.3.40). Catalysed by chorismate lyase: HER31_16550.
Step 2: 4-Hydroxybenzoate + all-trans-Polyprenyl diphosphate => 4-Hydroxy-3-polyprenylbenzoate. all-trans-Polyprenyl diphosphate + 4-Hydroxybenzoate <=> 4-Hydroxy-3-polyprenylbenzoate + Diphosphate (R05000, EC 2.5.1.39). Catalysed by 4-hydroxybenzoate polyprenyltransferase: ubiA (HER31_14500).
Step 3: 4-Hydroxy-3-polyprenylbenzoate => 2-Polyprenylphenol. 2-Polyprenylphenol + CO2 <=> 4-Hydroxy-3-polyprenylbenzoate (R04985, EC 4.1.1.98). Catalysed by 4-hydroxy-3-polyprenylbenzoate decarboxylase: ubiD (HER31_14485); flavin prenyltransferase: HER31_00045.
Step 4: 2-Polyprenylphenol => 2-Polyprenyl-6-hydroxyphenol. 2-Polyprenylphenol + NADPH + H+ + Oxygen <=> 2-Polyprenyl-6-hydroxyphenol + NADP+ + H2O (R08768, EC 1.14.13.240). Catalysed by 2-polyprenylphenol 6-hydroxylase: HER31_12625.
Step 5: 2-Polyprenyl-6-hydroxyphenol => 2-Polyprenyl-6-methoxyphenol. 2-Polyprenyl-6-hydroxyphenol + S-Adenosyl-L-methionine <=> 2-Polyprenyl-6-methoxyphenol + S-Adenosyl-L-homocysteine (R08769, EC 2.1.1.222). Catalysed by 2-polyprenyl-6-hydroxyphenyl methylase / 3-demethylubiquinone-9 3-methyltransferase: ubiG (HER31_06885).
Step 6: 2-Polyprenyl-6-methoxyphenol => 2-Methoxy-6-all-trans-polyprenyl-1,4-benzoquinol. 2-Polyprenyl-6-methoxyphenol + Oxygen <=> 2-Methoxy-6-all-trans-polyprenyl-1,4-benzoquinol + H2O (R12658, EC 1.14.13.-). Catalysed by 2-octaprenyl-6-methoxyphenol hydroxylase: ubiH (HER31_12630).
Step 7: 2-Methoxy-6-all-trans-polyprenyl-1,4-benzoquinol => 5-Methoxy-2-methyl-3-(all-trans-polyprenyl)benzene-1,4-diol. S-Adenosyl-L-methionine + 2-Methoxy-6-all-trans-polyprenyl-1,4-benzoquinol <=> S-Adenosyl-L-homocysteine + 5-Methoxy-2-methyl-3-(all-trans-polyprenyl)benzene-1,4-diol (R09737, EC 2.1.1.201). Catalysed by demethylmenaquinone methyltransferase / 2-methoxy-6-polyprenyl-1,4-benzoquinol methylase: ubiE.
Step 8: 5-Methoxy-2-methyl-3-(all-trans-polyprenyl)benzene-1,4-diol => 3-Demethylubiquinol. 5-Methoxy-2-methyl-3-(all-trans-polyprenyl)benzene-1,4-diol + Reduced acceptor + Oxygen <=> 3-Demethylubiquinol + Acceptor + H2O (R12067, EC 1.14.99.60). Catalysed by 3-demethoxyubiquinol 3-hydroxylase: ubiF (HER31_03135).
Step 9: 3-Demethylubiquinol => Ubiquinol. S-Adenosyl-L-methionine + 3-Demethylubiquinol <=> S-Adenosyl-L-homocysteine + Ubiquinol (R12657, EC 2.1.1.64). Catalysed by 2-polyprenyl-6-hydroxyphenyl methylase / 3-demethylubiquinone-9 3-methyltransferase: ubiG.

Ubiquinone biosynthesis, O2-independent, prokaryotes, chorismate (+ polyprenyl-PP) => ubiquinol (module M00989, complete in this genome)
Step 1: Chorismate <=> 4-Hydroxybenzoate. Reaction R01302 (HER31_16550), as in step 1 of module M00117.
Step 2: 4-Hydroxybenzoate + all-trans-Polyprenyl diphosphate => 4-Hydroxy-3-polyprenylbenzoate. Reaction R05000 (ubiA), as in step 2 of module M00117.
Step 3: 4-Hydroxy-3-polyprenylbenzoate => 2-Polyprenylphenol. Reaction R04985 (ubiD, HER31_00045), as in step 3 of module M00117.
Step 4: 2-Polyprenylphenol => 2-Polyprenyl-6-hydroxyphenol. 2-Polyprenylphenol + Prephenate + Acceptor <=> 2-Polyprenyl-6-hydroxyphenol + Phenylpyruvate + CO2 + Reduced acceptor (R13439, EC 1.97.1.15). Catalysed by 2-(all-trans-polyprenyl)phenol 6-hydroxylase (prephenate) UbiU: HER31_11290; 2-(all-trans-polyprenyl)phenol 6-hydroxylase (prephenate) UbiV: HER31_11295.
Step 5: 2-Polyprenyl-6-hydroxyphenol => 2-Polyprenyl-6-methoxyphenol. Reaction R08769 (ubiG), as in step 5 of module M00117.
Step 6: 2-Polyprenyl-6-methoxyphenol => 2-Methoxy-6-all-trans-polyprenyl-1,4-benzoquinol. 2-Polyprenyl-6-methoxyphenol + Prephenate + Acceptor <=> 2-Methoxy-6-all-trans-polyprenyl-1,4-benzoquinol + Phenylpyruvate + CO2 + Reduced acceptor (R13440, EC 1.97.1.15). Catalysed by 2-(all-trans-polyprenyl)phenol 6-hydroxylase (prephenate) UbiU: HER31_11290; 2-(all-trans-polyprenyl)phenol 6-hydroxylase (prephenate) UbiV: HER31_11295.
Step 7: 2-Methoxy-6-all-trans-polyprenyl-1,4-benzoquinol => 5-Methoxy-2-methyl-3-(all-trans-polyprenyl)benzene-1,4-diol. Reaction R09737 (ubiE), as in step 7 of module M00117.
Step 8: 5-Methoxy-2-methyl-3-(all-trans-polyprenyl)benzene-1,4-diol => 3-Demethylubiquinol. 5-Methoxy-2-methyl-3-(all-trans-polyprenyl)benzene-1,4-diol + Prephenate + Acceptor <=> 3-Demethylubiquinol + Phenylpyruvate + CO2 + Reduced acceptor (R13441, EC 1.97.1.15). Catalysed by 2-(all-trans-polyprenyl)phenol 6-hydroxylase (prephenate) UbiU: HER31_11290; 2-(all-trans-polyprenyl)phenol 6-hydroxylase (prephenate) UbiV: HER31_11295.
Step 9: 3-Demethylubiquinol => Ubiquinol. Reaction R12657 (ubiG), as in step 9 of module M00117.

Tetrahydrofolate biosynthesis, GTP => THF (module M00126, complete in this genome)
Step 1: GTP => Formamidopyrimidine nucleoside triphosphate. GTP + H2O <=> Formamidopyrimidine nucleoside triphosphate (R00428, EC 3.5.4.16). Catalysed by GTP cyclohydrolase IA: folE (HER31_07325); GTP cyclohydrolase IB: HER31_00100.
Step 2: Formamidopyrimidine nucleoside triphosphate => 2,5-Diaminopyrimidine nucleoside triphosphate. Formamidopyrimidine nucleoside triphosphate + H2O <=> 2,5-Diaminopyrimidine nucleoside triphosphate + Formate (R05046, EC 3.5.4.16). Catalysed by GTP cyclohydrolase IA: folE; GTP cyclohydrolase IB: HER31_00100.
Step 3: 2,5-Diaminopyrimidine nucleoside triphosphate <=> 2,5-Diamino-6-(5'-triphosphoryl-3',4'-trihydroxy-2'-oxopentyl)-amino-4-oxopyrimidine (R05048, EC 3.5.4.16). Catalysed by GTP cyclohydrolase IA: folE; GTP cyclohydrolase IB: HER31_00100.
Step 4: 2,5-Diamino-6-(5'-triphosphoryl-3',4'-trihydroxy-2'-oxopentyl)-amino-4-oxopyrimidine => 7,8-Dihydroneopterin 3'-triphosphate. 7,8-Dihydroneopterin 3'-triphosphate + H2O <=> 2,5-Diamino-6-(5'-triphosphoryl-3',4'-trihydroxy-2'-oxopentyl)-amino-4-oxopyrimidine (R04639, EC 3.5.4.16). Catalysed by GTP cyclohydrolase IA: folE; GTP cyclohydrolase IB: HER31_00100.
Step 5: 7,8-Dihydroneopterin 3'-triphosphate => Dihydroneopterin phosphate. Reaction R04638. No gene is listed for this step.
Step 6: Dihydroneopterin phosphate => 7,8-Dihydroneopterin. Reaction R04621. No gene is listed for this step.
Alternative to steps 5-6: 7,8-Dihydroneopterin 3'-triphosphate => 7,8-Dihydroneopterin. 7,8-Dihydroneopterin 3'-triphosphate + 3 H2O <=> 7,8-Dihydroneopterin + 3 Orthophosphate (R04620, EC 3.1.3.1). Catalysed by alkaline phosphatase: HER31_06030.
Step 7: 7,8-Dihydroneopterin => 6-(Hydroxymethyl)-7,8-dihydropterin. 7,8-Dihydroneopterin <=> Glycolaldehyde + 6-(Hydroxymethyl)-7,8-dihydropterin (R03504, EC 4.1.2.25). Catalysed by 7,8-dihydroneopterin aldolase/epimerase/oxygenase: folB (HER31_13120).
Step 8: 6-(Hydroxymethyl)-7,8-dihydropterin => 6-Hydroxymethyl-7,8-dihydropterin diphosphate. ATP + 6-(Hydroxymethyl)-7,8-dihydropterin <=> AMP + 6-Hydroxymethyl-7,8-dihydropterin diphosphate (R03503, EC 2.7.6.3). Catalysed by 2-amino-4-hydroxy-6-hydroxymethyldihydropteridine diphosphokinase: folK (HER31_12725), folK (HER31_13115).
Step 9: From the product of step 7: 6-(Hydroxymethyl)-7,8-dihydropterin => Dihydropteroate. 6-(Hydroxymethyl)-7,8-dihydropterin + 4-Aminobenzoate <=> Dihydropteroate + H2O (R03066, EC 2.5.1.15). Catalysed by dihydropteroate synthase: folP (HER31_02905).
Step 10: From the product of step 8: 6-Hydroxymethyl-7,8-dihydropterin diphosphate => Dihydropteroate. 6-Hydroxymethyl-7,8-dihydropterin diphosphate + 4-Aminobenzoate <=> Diphosphate + Dihydropteroate (R03067, EC 2.5.1.15). Catalysed by dihydropteroate synthase: folP.
Step 11: Dihydropteroate => Dihydrofolate. ATP + Dihydropteroate + L-Glutamate <=> ADP + Orthophosphate + Dihydrofolate (R02237, EC 6.3.2.12, 6.3.2.17). Catalysed by dihydrofolate synthase / folylpolyglutamate synthase: folC (HER31_09995).
Step 12: Dihydrofolate <=> Tetrahydrofolate. Tetrahydrofolate + NAD+ <=> Dihydrofolate + NADH + H+ (R00936, EC 1.5.1.3). Catalysed by dihydrofolate reductase: folA (HER31_13535). Alternatively: Tetrahydrofolate + NADP+ <=> Dihydrofolate + NADPH + H+ (R00939, EC 1.5.1.3). Catalysed by dihydrofolate reductase: folA.

Pyridoxal phosphate biosynthesis, erythrose-4P => pyridoxal-P (module M00124, complete in this genome)
Step 1: D-Erythrose 4-phosphate <=> 4-Phospho-D-erythronate. D-Erythrose 4-phosphate + NAD+ + H2O <=> 4-Phospho-D-erythronate + NADH + H+ (R01825, EC 1.2.1.72). Catalysed by D-erythrose 4-phosphate dehydrogenase: epd (HER31_11545).
Step 2: 4-Phospho-D-erythronate <=> 2-Oxo-3-hydroxy-4-phosphobutanoate. 4-Phospho-D-erythronate + NAD+ <=> 2-Oxo-3-hydroxy-4-phosphobutanoate + NADH + H+ (R04210, EC 1.1.1.290). Catalysed by erythronate-4-phosphate dehydrogenase: HER31_10020.
Step 3: 2-Oxo-3-hydroxy-4-phosphobutanoate <=> O-Phospho-4-hydroxy-L-threonine. O-Phospho-4-hydroxy-L-threonine + 2-Oxoglutarate <=> 2-Oxo-3-hydroxy-4-phosphobutanoate + L-Glutamate (R05085, EC 2.6.1.52). Catalysed by phosphoserine aminotransferase: serC (HER31_06875).
Step 4: O-Phospho-4-hydroxy-L-threonine => 2-Amino-3-oxo-4-phosphonooxybutyrate. O-Phospho-4-hydroxy-L-threonine + NAD+ <=> 2-Amino-3-oxo-4-phosphonooxybutyrate + NADH + H+ (R05681, EC 1.1.1.262). Catalysed by 4-hydroxythreonine-4-phosphate dehydrogenase: pdxA (HER31_13510).
Step 5: 2-Amino-3-oxo-4-phosphonooxybutyrate => 3-Amino-2-oxopropyl phosphate. 2-Amino-3-oxo-4-phosphonooxybutyrate <=> 3-Amino-2-oxopropyl phosphate + CO2 (R07406, EC 1.1.1.262). Catalysed by 4-hydroxythreonine-4-phosphate dehydrogenase: pdxA.
Step 6: 3-Amino-2-oxopropyl phosphate => Pyridoxine phosphate. 3-Amino-2-oxopropyl phosphate + 1-Deoxy-D-xylulose 5-phosphate <=> Pyridoxine phosphate + Orthophosphate + 2 H2O (R05838, EC 2.6.99.2). Catalysed by pyridoxine 5-phosphate synthase: pdxJ (HER31_11720).
Step 7: Pyridoxine phosphate => Pyridoxal phosphate. Pyridoxine phosphate + Oxygen <=> Hydrogen peroxide + Pyridoxal phosphate (R00278, EC 1.4.3.5). Catalysed by pyridoxamine 5'-phosphate oxidase: pdxH (HER31_03960).

De novo pyrimidine biosynthesis, glutamine (+ PRPP) => UMP (module M00051, complete in this genome)
Step 1: L-Glutamine => Carbamoyl phosphate. 2 ATP + L-Glutamine + HCO3- + H2O <=> 2 ADP + Orthophosphate + L-Glutamate + Carbamoyl phosphate (R00575, EC 6.3.5.5). Catalysed by carbamoyl-phosphate synthase large subunit: carB (HER31_02875); carbamoyl-phosphate synthase small subunit: carA (HER31_02870).
Step 2: Carbamoyl phosphate => N-Carbamoyl-L-aspartate. Carbamoyl phosphate + L-Aspartate <=> Orthophosphate + N-Carbamoyl-L-aspartate (R01397, EC 2.1.3.2). Catalysed by aspartate carbamoyltransferase catalytic subunit: pyrB (HER31_08715); aspartate carbamoyltransferase regulatory subunit: HER31_08720.
Step 3: N-Carbamoyl-L-aspartate => (S)-Dihydroorotate. (S)-Dihydroorotate + H2O <=> N-Carbamoyl-L-aspartate (R01993, EC 3.5.2.3). Catalysed by dihydroorotase: HER31_05575.
Step 4: (S)-Dihydroorotate => Orotate. (S)-Dihydroorotate + Quinone <=> Orotate + Hydroquinone (R01868, EC 1.3.5.2). Catalysed by dihydroorotate dehydrogenase: pyrD (HER31_06620).
Step 5: Orotate + 5-Phospho-alpha-D-ribose 1-diphosphate => Orotidine 5'-phosphate. Orotidine 5'-phosphate + Diphosphate <=> Orotate + 5-Phospho-alpha-D-ribose 1-diphosphate (R01870, EC 2.4.2.10). Catalysed by orotate phosphoribosyltransferase: pyrE (HER31_16390).
Step 6: Orotidine 5'-phosphate => UMP. Orotidine 5'-phosphate <=> UMP + CO2 (R00965, EC 4.1.1.23). Catalysed by orotidine-5'-phosphate decarboxylase: pyrF (HER31_06835).

Pyrimidine ribonucleotide biosynthesis, UMP => UDP/UTP,CDP/CTP (module M00052, complete in this genome)
Step 1: UMP <=> UDP. ATP + UMP <=> ADP + UDP (R00158, EC 2.7.4.22). Catalysed by uridylate kinase: pyrH (HER31_11175).
Step 2: UDP <=> UTP. ATP + UDP <=> ADP + UTP (R00156, EC 2.7.4.6). Catalysed by nucleoside-diphosphate kinase: ndk (HER31_08930).
Step 3: UTP => CTP. ATP + UTP + Ammonia <=> ADP + Orthophosphate + CTP (R00571, EC 6.3.4.2). Catalysed by CTP synthase: HER31_00735. Alternatively: ATP + UTP + L-Glutamine + H2O <=> ADP + Orthophosphate + CTP + L-Glutamate (R00573, EC 6.3.4.2). Catalysed by CTP synthase: HER31_00735.
Step 4: CTP <=> CDP. ATP + CDP <=> ADP + CTP (R00570, EC 2.7.4.6). Catalysed by nucleoside-diphosphate kinase: ndk.

NAD biosynthesis, aspartate => quinolinate => NAD (module M00115, complete in this genome)
Step 1: L-Aspartate => Iminoaspartate. L-Aspartate + Oxygen <=> Iminoaspartate + Hydrogen peroxide (R00481, EC 1.4.3.16). Catalysed by L-aspartate oxidase: nadB (HER31_11770).
Step 2: Iminoaspartate => Quinolinate. Quinolinate + 2 H2O + Orthophosphate <=> Iminoaspartate + Glycerone phosphate (R04292, EC 2.5.1.72). Catalysed by quinolinate synthase: nadA (HER31_04210).
Step 3: Quinolinate => Nicotinate D-ribonucleotide. Nicotinate D-ribonucleotide + Diphosphate + CO2 <=> Quinolinate + 5-Phospho-alpha-D-ribose 1-diphosphate (R03348, EC 2.4.2.19). Catalysed by nicotinate-nucleotide pyrophosphorylase (carboxylating): nadC (HER31_17590).
Step 4: Nicotinate D-ribonucleotide => Deamino-NAD+. ATP + Nicotinate D-ribonucleotide <=> Diphosphate + Deamino-NAD+ (R03005, EC 2.7.7.18). Catalysed by nicotinate-nucleotide adenylyltransferase: nadD (HER31_12185).
Step 5: Deamino-NAD+ => NAD+. ATP + Deamino-NAD+ + L-Glutamine + H2O <=> AMP + Diphosphate + NAD+ + L-Glutamate (R00257, EC 6.3.5.1). Catalysed by NAD+ synthase (glutamine-hydrolysing): HER31_00455.

Pantothenate biosynthesis, valine/L-aspartate => pantothenate (module M00119, complete in this genome)
Step 1: L-Valine <=> 3-Methyl-2-oxobutanoic acid. L-Valine + 2-Oxoglutarate <=> 3-Methyl-2-oxobutanoic acid + L-Glutamate (R01214, EC 2.6.1.42). Catalysed by branched-chain amino acid aminotransferase: HER31_14805.
Step 2: 3-Methyl-2-oxobutanoic acid => 2-Dehydropantoate. 5,10-Methylenetetrahydrofolate + 3-Methyl-2-oxobutanoic acid + H2O <=> Tetrahydrofolate + 2-Dehydropantoate (R01226, EC 2.1.2.11). Catalysed by 3-methyl-2-oxobutanoate hydroxymethyltransferase: panB (HER31_12730).
Step 3: 2-Dehydropantoate => (R)-Pantoate. (R)-Pantoate + NADP+ <=> 2-Dehydropantoate + NADPH + H+ (R02472, EC 1.1.1.169). Catalysed by 2-dehydropantoate 2-reductase: HER31_00945, HER31_03885.
Step 4: New starting compound: L-Aspartate => beta-Alanine. L-Aspartate <=> beta-Alanine + CO2 (R00489, EC 4.1.1.11). Catalysed by aspartate 1-decarboxylase: HER31_12740.
Step 5: (R)-Pantoate + beta-Alanine => Pantothenate. ATP + (R)-Pantoate + beta-Alanine <=> AMP + Diphosphate + Pantothenate (R02473, EC 6.3.2.1). Catalysed by pantoate--beta-alanine ligase: HER31_12735.

Coenzyme A biosynthesis, pantothenate => CoA (module M00120, complete in this genome)
Step 1: Pantothenate => D-4'-Phosphopantothenate. ATP + Pantothenate <=> ADP + D-4'-Phosphopantothenate (R03018, EC 2.7.1.33). Catalysed by type I pantothenate kinase: HER31_16905.
Step 2: D-4'-Phosphopantothenate => (R)-4'-Phosphopantothenoyl-L-cysteine. CTP + D-4'-Phosphopantothenate + L-Cysteine <=> CMP + Diphosphate + (R)-4'-Phosphopantothenoyl-L-cysteine (R04231, EC 6.3.2.5). Catalysed by phosphopantothenoylcysteine decarboxylase / phosphopantothenate---cysteine ligase: coaBC (HER31_16405).
Step 3: (R)-4'-Phosphopantothenoyl-L-cysteine => Pantetheine 4'-phosphate. (R)-4'-Phosphopantothenoyl-L-cysteine <=> Pantetheine 4'-phosphate + CO2 (R03269, EC 4.1.1.36). Catalysed by phosphopantothenoylcysteine decarboxylase / phosphopantothenate---cysteine ligase: coaBC.
Step 4: Pantetheine 4'-phosphate => Dephospho-CoA. ATP + Pantetheine 4'-phosphate <=> Diphosphate + Dephospho-CoA (R03035, EC 2.7.7.3). Catalysed by pantetheine-phosphate adenylyltransferase: coaD (HER31_16440).
Step 5: Dephospho-CoA => CoA. ATP + Dephospho-CoA <=> ADP + CoA (R00130, EC 2.7.1.24). Catalysed by dephospho-CoA kinase: coaE (HER31_17565).

Biotin biosynthesis, pimeloyl-ACP/CoA => biotin (module M00123, complete in this genome)
Step 1: Pimeloyl-[acyl-carrier protein] => 8-Amino-7-oxononanoate. Pimeloyl-[acyl-carrier protein] + L-Alanine <=> 8-Amino-7-oxononanoate + Acyl-carrier protein + CO2 (R10124, EC 2.3.1.47). Catalysed by 8-amino-7-oxononanoate synthase: HER31_03485.
Step 2: New starting compound: Pimeloyl-CoA => 8-Amino-7-oxononanoate. Pimeloyl-CoA + L-Alanine <=> 8-Amino-7-oxononanoate + CoA + CO2 (R03210, EC 2.3.1.47). Catalysed by 8-amino-7-oxononanoate synthase: HER31_03485.
Step 3: 8-Amino-7-oxononanoate => 7,8-Diaminononanoate. S-Adenosyl-L-methionine + 8-Amino-7-oxononanoate <=> S-Adenosyl-4-methylthio-2-oxobutanoate + 7,8-Diaminononanoate (R03231, EC 2.6.1.62). Catalysed by adenosylmethionine---8-amino-7-oxononanoate aminotransferase: bioA (HER31_03475).
Step 4: 7,8-Diaminononanoate => Dethiobiotin. ATP + 7,8-Diaminononanoate + CO2 <=> ADP + Orthophosphate + Dethiobiotin (R03182, EC 6.3.3.3). Catalysed by dethiobiotin synthetase: bioD (HER31_03495).
